A KEGG organism pathway
Organism: Corynebacterium pseudotuberculosis PAT10 (Prokaryotes > Bacteria > Actinomycetota > Corynebacterium)
Projected from a reference pathway through KEGG orthologs, so not all of it need apply to this organism.

[Reactions]
- L-Aspartate => 4-Phospho-L-aspartate. ATP + L-Aspartate <=> ADP + 4-Phospho-L-aspartate (R00480, EC 2.7.2.4). Catalysed by aspartate kinase: lysC (CpPAT10_0172).
- Pyruvate + L-Aspartate 4-semialdehyde => (2S,4S)-4-Hydroxy-2,3,4,5-tetrahydrodipicolinate. L-Aspartate 4-semialdehyde + Pyruvate <=> (2S,4S)-4-Hydroxy-2,3,4,5-tetrahydrodipicolinate + H2O (R10147, EC 4.3.3.7). Catalysed by 4-hydroxy-tetrahydrodipicolinate synthase: dapA (CpPAT10_1261), dapA1 (CpPAT10_1637), nanL (CpPAT10_2072).
- (2S,4S)-4-Hydroxy-2,3,4,5-tetrahydrodipicolinate => 2,3,4,5-Tetrahydrodipicolinate. 2,3,4,5-Tetrahydrodipicolinate + NAD+ + H2O <=> (2S,4S)-4-Hydroxy-2,3,4,5-tetrahydrodipicolinate + NADH + H+ (R04198, EC 1.17.1.8). Catalysed by 4-hydroxy-tetrahydrodipicolinate reductase: dapB (CpPAT10_1263).
- (2S,4S)-4-Hydroxy-2,3,4,5-tetrahydrodipicolinate => 2,3,4,5-Tetrahydrodipicolinate. 2,3,4,5-Tetrahydrodipicolinate + NADP+ + H2O <=> (2S,4S)-4-Hydroxy-2,3,4,5-tetrahydrodipicolinate + NADPH + H+ (R04199, EC 1.17.1.8). Catalysed by 4-hydroxy-tetrahydrodipicolinate reductase: dapB.

[Other genes on the map]
- asd (CpPAT10_0174): Aspartate-semialdehyde dehydrogenase [K00133; EC 1.2.1.11]

This pathway is Monobactam biosynthesis - Corynebacterium pseudotuberculosis PAT10.
KEGG pathway cpz00261
Class: Metabolism > Biosynthesis of other secondary metabolites
